One subsystem of Path2Models BMID000000142059, a genome-scale metabolic model of Pseudomonas putida ND6: 13 reactions and 17 genes.
The model assigns no subsystems; reactions are grouped by the KEGG pathway of their KEGG reaction, so a group may be only a fragment of its pathway. Arrows are two-way because the pipeline did not curate directions.

1. O3-acetyl-L-serine:hydrogen-sulfide 2-amino-2-carboxyethyltransferase, EC 2.5.1.47, 2.5.1.49, 2.5.1.65, 4.2.99.8
   acetate + L-cysteine zwitterion ⇌ O-acetyl-L-serine zwitterion + hydrogen sulfide  (intracellular)
   Genes: YSA_02470 or YSA_07758

2. acetyl-CoA:L-serine O-acetyltransferase, EC 2.3.1.30
   CoA + O-acetyl-L-serine zwitterion ⇌ acetyl-CoA(4-) + L-serine  (intracellular)
   Genes: YSA_05444 or YSA_06767 or YSA_07294 or YSA_10595

3. O4-succinyl-L-homoserine:hydrogen sulfide S-(3-amino-3-carboxypropyl)transferase, EC 2.5.1.-, 2.5.1.48, 4.2.99.9
   O-succinyl-L-homoserinate(1-) + hydrogen sulfide ⇌ homocysteine zwitterion + succinate(2-)  (intracellular)
   Genes: YSA_01821

4. Taurine, 2-oxoglutarate:O2 oxidoreductase (sulfite-forming), EC 1.14.11.17
   CO(2) + ammonioacetaldehyde + succinate(2-) + HSO(3)(-) ⇌ 2-oxoglutarate + taurine + dioxygen  (intracellular)
   Genes: YSA_05336 or YSA_05448 or YSA_10266

5. hydrogen-sulfide:NADP+ oxidoreductase, EC 1.8.1.2, 1.8.2.2
   3 H2O + 3 NADP(+) + hydrogen sulfide ⇌ 3 H(+) + 3 NADPH + HSO(3)(-)  (intracellular)
   Genes: YSA_01088 or YSA_06804 or YSA_10138

6. adenosine 3',5'-bisphosphate,sulfite:oxidized-thioredoxin oxidoreductase (3'-phosphoadenosine-5'-phosphosulfate -forming), EC 1.8.4.8
   H(+) + thioredoxin disulfide + adenosine 3',5'-bisphosphate + HSO(3)(-) ⇌ thioredoxin + 3'-phosphoadenosine-5'-phosphosulfate  (intracellular)
   Genes: YSA_01171

7. ATP:adenylylsulfate 3'-phosphotransferase, EC 2.7.1.25
   H(+) + 3'-phosphoadenosine-5'-phosphosulfate + ADP ⇌ adenosine 5'-phosphosulfate + ATP  (intracellular)
   Genes: YSA_03056 or YSA_05503

8. ATP:sulfate adenylyltransferase, EC 2.7.7.4
   H(+) + ATP + sulfate ⇌ diphosphate(3-) + adenosine 5'-phosphosulfate  (intracellular)
   Genes: YSA_03056 or YSA_03057

9. 3'-Phospho-5'-adenylyl sulfate 3'-phosphohydrolase, EC 3.1.3.7
   H2O + 3'-phosphoadenosine-5'-phosphosulfate ⇌ adenosine 5'-phosphosulfate + phosphate  (intracellular)
   Genes: YSA_05503 or YSA_03056

10. ADP:sulfate adenylyltransferase, EC 2.7.7.5
   H(+) + sulfate + ADP ⇌ adenosine 5'-phosphosulfate + phosphate  (intracellular)
   Genes: YSA_03056 or YSA_03057

11. Adenylylsulfate sulfohydrolase, EC 3.6.2.1
   H2O + adenosine 5'-phosphosulfate ⇌ 2 H(+) + AMP + sulfate  (intracellular)
   Genes: YSA_03056 or YSA_03057

12. Hydrogen-sulfide:ferredoxin oxidoreductase, EC 1.8.7.1
   8 H(+) + 3 reduced ferredoxin + HSO(3)(-) ⇌ 3 oxidized ferredoxin + 3 H2O + hydrogen sulfide  (intracellular)
   Genes: YSA_01088 or YSA_06804 or YSA_10138

13. hydrogen-sulfide:acceptor oxidoreductase, EC 1.8.99.1
   3 H2O + hydrogen sulfide + an oxidized electron acceptor ⇌ 6 H(+) + AH2 + HSO(3)(-)  (intracellular)
   Genes: YSA_01088 or YSA_06804 or YSA_10138

Genes: YSA_03056, YSA_03057, YSA_05503, YSA_01821, YSA_02470, YSA_07758, YSA_05444, YSA_06767, YSA_07294, YSA_10595, YSA_05336, YSA_05448, YSA_10266, YSA_01171, YSA_01088, YSA_06804, YSA_10138

Subsystem: Sulfur metabolism